Organism: Homo sapiens
Category: Metabolic

Steps
1. NADH + Dihydroxyacetone phosphate + Hydrogen Ion => NAD + Glycerol 3-phosphate; catalysed by Glycerol-3-phosphate dehydrogenase [NAD(+)], cytoplasmic (GPD1)
2. Eicosanoyl-CoA + Glycerol 3-phosphate => Coenzyme A + LPA(20:0/0:0); catalysed by Glycerol-3-phosphate acyltransferase 1, mitochondrial (GPAM)
3. Anteisotridecanoyl-CoA + LPA(20:0/0:0) => Coenzyme A + PA(20:0/a-13:0); catalysed by 1-acyl-sn-glycerol-3-phosphate acyltransferase alpha (AGPAT1)
4. PA(20:0/a-13:0) + Water => Phosphate + DG(20:0/a-13:0/0:0); catalysed by Phosphatidate phosphatase LPIN1 (LPIN1)
5. Isotetracosanoyl-CoA + DG(20:0/a-13:0/0:0) => Coenzyme A + TG(20:0/a-13:0/i-24:0); catalysed by Diacylglycerol O-acyltransferase 1 (DGAT1)

Linked pathways
Glycolysis via Dihydroxyacetone phosphate

Proteins
Glycerol-3-phosphate acyltransferase 1, mitochondrial (GPAM, Q9HCL2); Glycerol-3-phosphate dehydrogenase [NAD(+)], cytoplasmic (GPD1, P21695); 1-acyl-sn-glycerol-3-phosphate acyltransferase alpha (AGPAT1, Q99943); Diacylglycerol O-acyltransferase 1 (DGAT1, O75907); Phosphatidate phosphatase LPIN1 (LPIN1, Q14693)

Metabolites
Anteisotridecanoyl-CoA; Coenzyme A; DG(20:0/a-13:0/0:0); Dihydroxyacetone phosphate; Eicosanoyl-CoA; Glycerol 3-phosphate; Hydrogen Ion; Isotetracosanoyl-CoA; LPA(20:0/0:0); NAD; NADH; PA(20:0/a-13:0); Phosphate; TG(20:0/a-13:0/i-24:0); Water

Description
A triglyceride (TG, triacylglycerol, TAG, or triacylglyceride) is an ester derived from glycerol and three fatty acids. Triglycerides are the main constituents of body fat in humans and other animals, as well as vegetable fat. They are also present in the blood to enable the bidirectional transference of adipose fat and blood glucose from the liver, and are a major component of human skin oils. (Wikipedia) De novo biosynthesis of triglycerides is also known as the phosphatidic acid pathway, and it is mainly associated with the liver and adipose tissue. All membrane-localized enzymes are coloured dark green in the image. First, dihydroxyacetone phosphate (or glycerone phosphate) from glycolysis is used by the cytosolic enzyme glycerol-3-phosphate dehydrogenase [NAD(+)] to synthesize sn-glycerol 3-phosphate. Second, the mitochondrial outer membrane enzyme glycerol-3-phosphate acyltransferase esterifies an acyl-group to the sn-1 position of sn-glycerol 3-phosphate to form 1-acyl-sn-glycerol 3-phosphate (lysophosphatidic acid or LPA). The next three steps are localized to the endoplasmic reticulum membrane. The enzyme 1-acyl-sn-glycerol-3-phosphate acyltransferase converts LPA into phosphatidic acid (1,2-diacyl-sn-glycerol 3-phosphate) by esterifying an acyl-group to the sn-2 position of the glycerol backbone. Next, magnesium-dependent phosphatidate phosphatase catalyzes the conversion of phosphatidic acid into diacylglycerol. Last, the enzyme diacylglycerol O-acyltransferase synthesizes triacylglycerol from diacylglycerol and a fatty acyl-CoA.

References
PMID 18238778, PMID 21873652, PMID 16214399, PMID 8944226, PMID 24549054, PMID 7772607, PMID 14702039, PMID 17974005

Pathway: De Novo Triacylglycerol Biosynthesis TG(20:0/a-13:0/i-24:0) (SMP0033953, PW034855)